# Fatty acid metabolism - Desulfobulbus oralis
KEGG pathway deo01212
Organism: Desulfobulbus oralis (Prokaryotes > Bacteria > Thermodesulfobacteriota > Desulfobulbus)
Projected from a reference pathway through KEGG orthologs, so not all of it need apply to this organism.
Class: Pathway map

Fatty acid biosynthesis, elongation (module M00083, complete in this genome):
1. Acetyl-[acyl-carrier protein] + Malonyl-[acyl-carrier protein] => Acetoacetyl-[acp]. Acetyl-[acyl-carrier protein] + Malonyl-[acyl-carrier protein] <=> Acetoacetyl-[acp] + CO2 + Acyl-carrier protein (R04355, EC 2.3.1.179, 2.3.1.41). Catalysed by 3-oxoacyl-[acyl-carrier-protein] synthase I: CAY53_03675; 3-oxoacyl-[acyl-carrier-protein] synthase II: CAY53_00340, CAY53_03965, CAY53_10340, CAY53_11725, CAY53_11730.
2. Acetoacetyl-[acp] => (3R)-3-Hydroxybutanoyl-[acyl-carrier protein]. (3R)-3-Hydroxybutanoyl-[acyl-carrier protein] + NADP+ <=> Acetoacetyl-[acp] + NADPH + H+ (R04533, EC 1.1.1.100). Catalysed by 3-oxoacyl-[acyl-carrier protein] reductase: CAY53_00350, CAY53_00880, CAY53_10320, CAY53_11675.
3. (3R)-3-Hydroxybutanoyl-[acyl-carrier protein] => But-2-enoyl-[acyl-carrier protein]. (3R)-3-Hydroxybutanoyl-[acyl-carrier protein] <=> But-2-enoyl-[acyl-carrier protein] + H2O (R04428, EC 4.2.1.59). Catalysed by 3-hydroxyacyl-[acyl-carrier-protein] dehydratase: CAY53_09150, CAY53_10315, CAY53_11710.
4. But-2-enoyl-[acyl-carrier protein] => Butyryl-[acp]. Butyryl-[acp] + NAD+ <=> But-2-enoyl-[acyl-carrier protein] + NADH + H+ (R04429, EC 1.3.1.9). Catalysed by enoyl-[acyl-carrier protein] reductase I: CAY53_08345. Alternatively: Butyryl-[acp] + NADP+ <=> But-2-enoyl-[acyl-carrier protein] + NADPH + H+ (R04430, EC 1.3.1.10). Catalysed by enoyl-[acyl-carrier protein] reductase I: CAY53_08345.
5. Butyryl-[acp] + Malonyl-[acyl-carrier protein] => 3-Oxohexanoyl-[acp]. Butyryl-[acp] + Malonyl-[acyl-carrier protein] <=> 3-Oxohexanoyl-[acp] + CO2 + Acyl-carrier protein (R04952, EC 2.3.1.179, 2.3.1.41). Catalysed by 3-oxoacyl-[acyl-carrier-protein] synthase I: CAY53_03675; 3-oxoacyl-[acyl-carrier-protein] synthase II: CAY53_00340, CAY53_03965, CAY53_10340, CAY53_11725, CAY53_11730.
6. 3-Oxohexanoyl-[acp] => (3R)-3-Hydroxyhexanoyl-[acyl-carrier protein]. (3R)-3-Hydroxyhexanoyl-[acyl-carrier protein] + NADP+ <=> 3-Oxohexanoyl-[acp] + NADPH + H+ (R04953, EC 1.1.1.100). Catalysed by 3-oxoacyl-[acyl-carrier protein] reductase: CAY53_00350, CAY53_00880, CAY53_10320, CAY53_11675.
7. (3R)-3-Hydroxyhexanoyl-[acyl-carrier protein] => trans-Hex-2-enoyl-[acp]. (3R)-3-Hydroxyhexanoyl-[acyl-carrier protein] <=> trans-Hex-2-enoyl-[acp] + H2O (R04954, EC 4.2.1.59). Catalysed by 3-hydroxyacyl-[acyl-carrier-protein] dehydratase: CAY53_09150, CAY53_10315, CAY53_11710.
8. trans-Hex-2-enoyl-[acp] => Hexanoyl-[acp]. Hexanoyl-[acp] + NAD+ <=> trans-Hex-2-enoyl-[acp] + NADH + H+ (R04955, EC 1.3.1.9). Catalysed by enoyl-[acyl-carrier protein] reductase I: CAY53_08345. Alternatively: Hexanoyl-[acp] + NADP+ <=> trans-Hex-2-enoyl-[acp] + NADPH + H+ (R04956, EC 1.3.1.10). Catalysed by enoyl-[acyl-carrier protein] reductase I: CAY53_08345.
9. Hexanoyl-[acp] + Malonyl-[acyl-carrier protein] => 3-Oxooctanoyl-[acp]. Hexanoyl-[acp] + Malonyl-[acyl-carrier protein] <=> 3-Oxooctanoyl-[acp] + CO2 + Acyl-carrier protein (R04957, EC 2.3.1.179, 2.3.1.41). Catalysed by 3-oxoacyl-[acyl-carrier-protein] synthase I: CAY53_03675; 3-oxoacyl-[acyl-carrier-protein] synthase II: CAY53_00340, CAY53_03965, CAY53_10340, CAY53_11725, CAY53_11730.
10. 3-Oxooctanoyl-[acp] => (3R)-3-Hydroxyoctanoyl-[acyl-carrier protein]. (3R)-3-Hydroxyoctanoyl-[acyl-carrier protein] + NADP+ <=> 3-Oxooctanoyl-[acp] + NADPH + H+ (R04536, EC 1.1.1.100). Catalysed by 3-oxoacyl-[acyl-carrier protein] reductase: CAY53_00350, CAY53_00880, CAY53_10320, CAY53_11675.
11. (3R)-3-Hydroxyoctanoyl-[acyl-carrier protein] => trans-Oct-2-enoyl-[acp]. (3R)-3-Hydroxyoctanoyl-[acyl-carrier protein] <=> trans-Oct-2-enoyl-[acp] + H2O (R04537, EC 4.2.1.59). Catalysed by 3-hydroxyacyl-[acyl-carrier-protein] dehydratase: CAY53_09150, CAY53_10315, CAY53_11710.
12. trans-Oct-2-enoyl-[acp] => Octanoyl-[acp]. Octanoyl-[acp] + NAD+ <=> trans-Oct-2-enoyl-[acp] + NADH + H+ (R04958, EC 1.3.1.9). Catalysed by enoyl-[acyl-carrier protein] reductase I: CAY53_08345. Alternatively: Octanoyl-[acp] + NADP+ <=> trans-Oct-2-enoyl-[acp] + NADPH + H+ (R04959, EC 1.3.1.10). Catalysed by enoyl-[acyl-carrier protein] reductase I: CAY53_08345.
13. Octanoyl-[acp] + Malonyl-[acyl-carrier protein] => 3-Oxodecanoyl-[acp]. Octanoyl-[acp] + Malonyl-[acyl-carrier protein] <=> 3-Oxodecanoyl-[acp] + CO2 + Acyl-carrier protein (R04960, EC 2.3.1.179, 2.3.1.41). Catalysed by 3-oxoacyl-[acyl-carrier-protein] synthase I: CAY53_03675; 3-oxoacyl-[acyl-carrier-protein] synthase II: CAY53_00340, CAY53_03965, CAY53_10340, CAY53_11725, CAY53_11730.
14. 3-Oxodecanoyl-[acp] => (3R)-3-Hydroxydecanoyl-[acyl-carrier protein]. (3R)-3-Hydroxydecanoyl-[acyl-carrier protein] + NADP+ <=> 3-Oxodecanoyl-[acp] + NADPH (R04534, EC 1.1.1.100). Catalysed by 3-oxoacyl-[acyl-carrier protein] reductase: CAY53_00350, CAY53_00880, CAY53_10320, CAY53_11675.
15. (3R)-3-Hydroxydecanoyl-[acyl-carrier protein] => trans-Dec-2-enoyl-[acp]. (3R)-3-Hydroxydecanoyl-[acyl-carrier protein] <=> trans-Dec-2-enoyl-[acp] + H2O (R04535, EC 4.2.1.59). Catalysed by 3-hydroxyacyl-[acyl-carrier-protein] dehydratase: CAY53_09150, CAY53_10315, CAY53_11710.
16. trans-Dec-2-enoyl-[acp] => Decanoyl-[acp]. Decanoyl-[acp] + NAD+ <=> trans-Dec-2-enoyl-[acp] + NADH + H+ (R04961, EC 1.3.1.9). Catalysed by enoyl-[acyl-carrier protein] reductase I: CAY53_08345. Alternatively: Decanoyl-[acp] + NADP+ <=> trans-Dec-2-enoyl-[acp] + NADPH + H+ (R04962, EC 1.3.1.10). Catalysed by enoyl-[acyl-carrier protein] reductase I: CAY53_08345.
17. Decanoyl-[acp] + Malonyl-[acyl-carrier protein] => 3-Oxododecanoyl-[acp]. Decanoyl-[acp] + Malonyl-[acyl-carrier protein] <=> 3-Oxododecanoyl-[acp] + CO2 + Acyl-carrier protein (R04963, EC 2.3.1.179, 2.3.1.41). Catalysed by 3-oxoacyl-[acyl-carrier-protein] synthase I: CAY53_03675; 3-oxoacyl-[acyl-carrier-protein] synthase II: CAY53_00340, CAY53_03965, CAY53_10340, CAY53_11725, CAY53_11730.
18. 3-Oxododecanoyl-[acp] => (3R)-3-Hydroxydodecanoyl-[acyl-carrier protein]. (3R)-3-Hydroxydodecanoyl-[acyl-carrier protein] + NADP+ <=> 3-Oxododecanoyl-[acp] + NADPH + H+ (R04964, EC 1.1.1.100). Catalysed by 3-oxoacyl-[acyl-carrier protein] reductase: CAY53_00350, CAY53_00880, CAY53_10320, CAY53_11675.
19. (3R)-3-Hydroxydodecanoyl-[acyl-carrier protein] => trans-Dodec-2-enoyl-[acp]. (3R)-3-Hydroxydodecanoyl-[acyl-carrier protein] <=> trans-Dodec-2-enoyl-[acp] + H2O (R04965, EC 4.2.1.59). Catalysed by 3-hydroxyacyl-[acyl-carrier-protein] dehydratase: CAY53_09150, CAY53_10315, CAY53_11710.
20. trans-Dodec-2-enoyl-[acp] => Dodecanoyl-[acyl-carrier protein]. Dodecanoyl-[acyl-carrier protein] + NAD+ <=> trans-Dodec-2-enoyl-[acp] + NADH + H+ (R04724, EC 1.3.1.9). Catalysed by enoyl-[acyl-carrier protein] reductase I: CAY53_08345. Alternatively: Dodecanoyl-[acyl-carrier protein] + NADP+ <=> trans-Dodec-2-enoyl-[acp] + NADPH + H+ (R04725, EC 1.3.1.10). Catalysed by enoyl-[acyl-carrier protein] reductase I: CAY53_08345.
21. Dodecanoyl-[acyl-carrier protein] + Malonyl-[acyl-carrier protein] => 3-Oxotetradecanoyl-[acp]. Dodecanoyl-[acyl-carrier protein] + Malonyl-[acyl-carrier protein] <=> 3-Oxotetradecanoyl-[acp] + CO2 + Acyl-carrier protein (R04726, EC 2.3.1.179, 2.3.1.41). Catalysed by 3-oxoacyl-[acyl-carrier-protein] synthase I: CAY53_03675; 3-oxoacyl-[acyl-carrier-protein] synthase II: CAY53_00340, CAY53_03965, CAY53_10340, CAY53_11725, CAY53_11730.
22. 3-Oxotetradecanoyl-[acp] => (3R)-3-Hydroxytetradecanoyl-[acyl-carrier protein]. (3R)-3-Hydroxytetradecanoyl-[acyl-carrier protein] + NADP+ <=> 3-Oxotetradecanoyl-[acp] + NADPH + H+ (R04566, EC 1.1.1.100). Catalysed by 3-oxoacyl-[acyl-carrier protein] reductase: CAY53_00350, CAY53_00880, CAY53_10320, CAY53_11675.
23. (3R)-3-Hydroxytetradecanoyl-[acyl-carrier protein] => trans-Tetradec-2-enoyl-[acp]. (3R)-3-Hydroxytetradecanoyl-[acyl-carrier protein] <=> trans-Tetradec-2-enoyl-[acp] + H2O (R04568, EC 4.2.1.59). Catalysed by 3-hydroxyacyl-[acyl-carrier-protein] dehydratase: CAY53_09150, CAY53_10315, CAY53_11710.
24. trans-Tetradec-2-enoyl-[acp] => Tetradecanoyl-[acp]. Tetradecanoyl-[acp] + NAD+ <=> trans-Tetradec-2-enoyl-[acp] + NADH + H+ (R04966, EC 1.3.1.9). Catalysed by enoyl-[acyl-carrier protein] reductase I: CAY53_08345. Alternatively: Tetradecanoyl-[acp] + NADP+ <=> trans-Tetradec-2-enoyl-[acp] + NADPH + H+ (R04967, EC 1.3.1.10). Catalysed by enoyl-[acyl-carrier protein] reductase I: CAY53_08345.
25. Tetradecanoyl-[acp] + Malonyl-[acyl-carrier protein] => 3-Oxohexadecanoyl-[acp]. Tetradecanoyl-[acp] + Malonyl-[acyl-carrier protein] <=> 3-Oxohexadecanoyl-[acp] + CO2 + Acyl-carrier protein (R04968, EC 2.3.1.179, 2.3.1.41). Catalysed by 3-oxoacyl-[acyl-carrier-protein] synthase I: CAY53_03675; 3-oxoacyl-[acyl-carrier-protein] synthase II: CAY53_00340, CAY53_03965, CAY53_10340, CAY53_11725, CAY53_11730.
26. 3-Oxohexadecanoyl-[acp] => (3R)-3-Hydroxypalmitoyl-[acyl-carrier protein]. (3R)-3-Hydroxypalmitoyl-[acyl-carrier protein] + NADP+ <=> 3-Oxohexadecanoyl-[acp] + NADPH + H+ (R04543, EC 1.1.1.100). Catalysed by 3-oxoacyl-[acyl-carrier protein] reductase: CAY53_00350, CAY53_00880, CAY53_10320, CAY53_11675.
27. (3R)-3-Hydroxypalmitoyl-[acyl-carrier protein] => trans-Hexadec-2-enoyl-[acp]. (3R)-3-Hydroxypalmitoyl-[acyl-carrier protein] <=> trans-Hexadec-2-enoyl-[acp] + H2O (R04544, EC 4.2.1.59). Catalysed by 3-hydroxyacyl-[acyl-carrier-protein] dehydratase: CAY53_09150, CAY53_10315, CAY53_11710.
28. trans-Hexadec-2-enoyl-[acp] => Hexadecanoyl-[acp]. Hexadecanoyl-[acp] + NAD+ <=> trans-Hexadec-2-enoyl-[acp] + NADH + H+ (R04969, EC 1.3.1.9). Catalysed by enoyl-[acyl-carrier protein] reductase I: CAY53_08345. Alternatively: Hexadecanoyl-[acp] + NADP+ <=> trans-Hexadec-2-enoyl-[acp] + NADPH + H+ (R04970, EC 1.3.1.10). Catalysed by enoyl-[acyl-carrier protein] reductase I: CAY53_08345.

Fatty acid biosynthesis, initiation (module M00082, partly present):
1. Acetyl-CoA => Malonyl-CoA. Reaction R00742. No gene is listed for this step.
2. Malonyl-CoA => Malonyl-[acyl-carrier protein]. Malonyl-CoA + Acyl-carrier protein <=> CoA + Malonyl-[acyl-carrier protein] (R01626, EC 2.3.1.39). Catalysed by [acyl-carrier-protein] S-malonyltransferase: CAY53_04685.
3. From the substrate of step 1: Acetyl-CoA => Acetyl-[acyl-carrier protein]. Reaction R01624. No gene is listed for this step.
4. Acetyl-[acyl-carrier protein] + Malonyl-[acyl-carrier protein] => Acetoacetyl-[acp]. Reaction R04355 (CAY53_03675, CAY53_00340, CAY53_03965, CAY53_10340, CAY53_11725, CAY53_11730), as in step 1 of module M00083.
  Alternative to steps 3-4: Acetyl-CoA + Malonyl-[acyl-carrier protein] => Acetoacetyl-[acp]. Acetyl-CoA + Malonyl-[acyl-carrier protein] <=> Acetoacetyl-[acp] + CoA + CO2 (R10707, EC 2.3.1.180). Catalysed by 3-oxoacyl-[acyl-carrier-protein] synthase III: CAY53_00370.

Further reactions:
  Hexadecanoic acid => Palmitoyl-CoA. ATP + Hexadecanoic acid + CoA <=> AMP + Palmitoyl-CoA + Diphosphate (R01280, EC 6.2.1.3). Catalysed by long-chain-fatty-acid---CoA ligase: CAY53_08140.
  Hexadecanoyl-[acp] => 3-Oxostearoyl-[acp]. Hexadecanoyl-[acp] + Malonyl-[acyl-carrier protein] <=> 3-Oxostearoyl-[acp] + Acyl-carrier protein + CO2 (R07762, EC 2.3.1.179, 2.3.1.41). Catalysed by 3-oxoacyl-[acyl-carrier-protein] synthase I: CAY53_03675; 3-oxoacyl-[acyl-carrier-protein] synthase II: CAY53_00340, CAY53_03965, CAY53_10340, CAY53_11725, CAY53_11730.
  3-Oxostearoyl-[acp] => (3R)-3-Hydroxyoctadecanoyl-[acyl-carrier protein]. 3-Oxostearoyl-[acp] + NADPH + H+ <=> (3R)-3-Hydroxyoctadecanoyl-[acyl-carrier protein] + NADP+ (R07763, EC 1.1.1.100). Catalysed by 3-oxoacyl-[acyl-carrier protein] reductase: CAY53_00350, CAY53_00880, CAY53_10320, CAY53_11675.
  (3R)-3-Hydroxyoctadecanoyl-[acyl-carrier protein] => (2E)-Octadecenoyl-[acp]. (3R)-3-Hydroxyoctadecanoyl-[acyl-carrier protein] <=> (2E)-Octadecenoyl-[acp] + H2O (R07764, EC 2.3.1.-, 4.2.1.-). Catalysed by 3-hydroxyacyl-[acyl-carrier-protein] dehydratase: CAY53_09150, CAY53_10315, CAY53_11710.
  (2E)-Octadecenoyl-[acp] => Octadecanoyl-[acyl-carrier protein]. (2E)-Octadecenoyl-[acp] + NADH + H+ <=> Octadecanoyl-[acyl-carrier protein] + NAD+ (R07765, EC 1.3.1.9). Catalysed by enoyl-[acyl-carrier protein] reductase I: CAY53_08345.

Modules complete in this genome:
  beta-Oxidation, acyl-CoA synthesis (M00086)
  Fatty acid biosynthesis, elongation (M00083)
